AGORA2 Helicobacter pylori NQ4161: Miscellaneous
Organism: Helicobacter pylori NQ4161
11 reactions and 17 genes.
Reactions are grouped by the subsystem they have in other AGORA2 strains.

1. Amide hydrolase (AMDH)
   Amide + H2O ⇌ R total + Ammonium  (cytoplasm)
   Genes: AYS35_RS02395

2. cyclic 2,3-diphosphoglycerate synthase (CSDPGS)
   2,3-bisphosphonato-D-glycerate(5-) + ATP + H+ ⇌ ADP + Cyclic 2,3-bisphospho-D-glycerate + phosphate  (cytoplasm)
   Genes: AYS35_RS04215

3. D-Glyceraldehyde 3-phosphate phosphatase (GLYALDPP)
   L-arginine + Glyceraldehyde 3-phosphate ⇌ H+ + L-N2-(2-Carboxyethyl)arginine + phosphate  (cytoplasm)
   Genes: WP_000346455.1 or AYS35_RS05075

4. Carboxylic Acid Dissociation (H2CO3D), EC 4.2.1.1
   CO2 + H2O ⇌ H+ + Bicarbonate  (cytoplasm)
   Genes: AYS35_RS05735 or WP_000642973.1 or WP_001875547.1 or AYS35_RS00845 or WP_000650162.1

5. S-Adenosyl-L-Methionine:tRNA Guanine N7-Methyltransferase; (HMR_9520), EC 2.1.1.33
   tRNA-Containing-N7-Methylguanine + S-Adenosyl-L-homocysteine + H+ ⇌ tRNA-Guanine + S-Adenosyl-L-methionine  (cytoplasm)
   Genes: WP_025445730.1 or WP_001106919.1

6. Aminoacyl-tRNA Aminoacylhydrolase (HMR_9522), EC 3.1.1.29
   N-Substituted-Aminoacyl-tRNA + H2O → N-Substituted-Amino-Acid + tRNA  (cytoplasm)
   Genes: AYS35_RS04465

7. alcohol:NAD+ oxidoreductase (OHNADOR)
   2-Hydroxymethylnaphthalene + NAD+ ⇌ 2-Naphthaldehyde + H+ + NADH  (cytoplasm)
   Genes: AYS35_RS00410

8. alcohol:NAD+ oxidoreductase (OHOR)
   1-Hydroxymethylnaphthalene + NAD+ ⇌ 1-Naphthaldehyde + H+ + NADH  (cytoplasm)
   Genes: AYS35_RS00410

9. primary_alcohol:NAD+ oxidoreductase (POHNADOR)
   Primary alcohol + NAD+ ⇌ Aldehyde + H+ + NADH  (cytoplasm)
   Genes: AYS35_RS00410

10. Peroxidase (Multiple Substrates) (PRDX), EC 1.11.1.21, 1.11.1.6, 1.11.1.7
   Hydrogen peroxide + methanol → formaldehyde + 2 H2O  (cytoplasm)
   Genes: AYS35_RS02970 or WP_000719550.1 or AYS35_RS04390 or WP_000247314.1

11. Secondary_alcohol:NAD+ oxidoreductase (SOHOR)
   Secondary alcohol + NAD+ ⇌ H+ + Ketone + NADH  (cytoplasm)
   Genes: AYS35_RS00410